AGORA2 Clostridium sp DL VIII: Transport, extracellular (part 2 of 2)
Organism: Clostridium sp DL VIII
160 reactions and 246 genes.

- ATP [cytosol] + Glycylproline [extracellular space] + H2O [cytosol] → ADP [cytosol] + Glycylproline [cytosol] + H+ [cytosol] + phosphate [cytosol]. Glycyl-L-proline transport via ABC system, encoded by (CDLVIII_RS28970 or CDLVIII_RS00475 or CDLVIII_RS10060 or CDLVIII_RS03175) or (CDLVIII_RS10050 or CDLVIII_RS28980 or CDLVIII_RS00485) or (CDLVIII_RS28975 or CDLVIII_RS03170 or CDLVIII_RS10055 or CDLVIII_RS00480) or CDLVIII_RS03155 or (CDLVIII_RS10040 or CDLVIII_RS00495 or CDLVIII_RS03350 or CDLVIII_RS28965). MetaNetX MNXR27780.
- ATP [cytosol] + Glycyl-L-tyrosine [extracellular space] + H2O [cytosol] → ADP [cytosol] + Glycyl-L-tyrosine [cytosol] + H+ [cytosol] + phosphate [cytosol]. Glycyl-L-tyrosine transport via ABC system, encoded by (CDLVIII_RS28970 or CDLVIII_RS10060 or CDLVIII_RS00475 or CDLVIII_RS03175) or (CDLVIII_RS00485 or CDLVIII_RS10050 or CDLVIII_RS28980) or (CDLVIII_RS00480 or CDLVIII_RS10055 or CDLVIII_RS03170 or CDLVIII_RS28975) or CDLVIII_RS03155 or (CDLVIII_RS03350 or CDLVIII_RS28965 or CDLVIII_RS00495 or CDLVIII_RS10040). MetaNetX MNXR29611.
- Glycine [extracellular space] + H+ [extracellular space] ⇌ Glycine [cytosol] + H+ [cytosol]. Glycine Reversible Transport via Proton Symport, encoded by CDLVIII_RS20410 or CDLVIII_RS05715. MetaNetX MNXR100368.
- H2O [extracellular space] ⇌ H2O [cytosol]. H2O Transport via Diffusion, no gene assigned. MetaNetX MNXR98641.
- ATP [cytosol] + H2O [cytosol] + Protoheme [extracellular space] → ADP [cytosol] + H+ [cytosol] + Protoheme [cytosol] + phosphate [cytosol]. Heme transport via ABC system (EC 3.6.3.41), no gene assigned. MetaNetX MNXR76153.
- ATP [cytosol] + H2O [cytosol] + hexanesulfonate [extracellular space] → ADP [cytosol] + H+ [cytosol] + hexanesulfonate [cytosol] + phosphate [cytosol]. hexanesulfonate transport via ABC system, encoded by (CDLVIII_RS02435 or CDLVIII_RS02450 or CDLVIII_RS02470) and (CDLVIII_RS08075 or CDLVIII_RS02430) and CDLVIII_RS02425. MetaNetX MNXR79916.
- ATP [cytosol] + H2O [cytosol] + Hg2+ [cytosol] → ADP [cytosol] + H+ [cytosol] + Hg2+ [extracellular space] + phosphate [cytosol]. Mercury (Hg+2) ABC transporter, encoded by CDLVIII_RS11900 or CDLVIII_RS09825 or CDLVIII_RS27935. MetaNetX MNXR2956.
- ATP [cytosol] + H2O [cytosol] + potassium [extracellular space] → ADP [cytosol] + H+ [extracellular space] + potassium [cytosol] + phosphate [cytosol]. H+/K+ Gastric/Non-Gastric P-ATPase And ABC ATPase (EC 3.6.3.10, 3.6.3.12), encoded by CDLVIII_RS19405 or CDLVIII_RS19410 or CDLVIII_RS19400. MetaNetX MNXR100657.
- Hypoxanthine [extracellular space] ⇌ Hypoxanthine [cytosol]. Hypoxanthine Transport, encoded by CDLVIII_RS23320. MetaNetX MNXR100749.
- ATP [cytosol] + H2O [cytosol] + L-isoleucine [extracellular space] → ADP [cytosol] + H+ [cytosol] + L-isoleucine [cytosol] + phosphate [cytosol]. L-isoleucine transport via ABC system, encoded by (CDLVIII_RS18120 or CDLVIII_RS00705) or (CDLVIII_RS00685 or CDLVIII_RS18115 or CDLVIII_RS18140) or (CDLVIII_RS00695 or CDLVIII_RS18130) or (CDLVIII_RS00700 or CDLVIII_RS18125) or (CDLVIII_RS18135 or CDLVIII_RS00690). MetaNetX MNXR3094.
- ATP [cytosol] + H2O [cytosol] + Isethionic acid [extracellular space] → ADP [cytosol] + H+ [cytosol] + Isethionic acid [cytosol] + phosphate [cytosol]. isethionate transport via ABC system, encoded by CDLVIII_RS02425 and (CDLVIII_RS02430 or CDLVIII_RS08075) and (CDLVIII_RS02450 or CDLVIII_RS02435 or CDLVIII_RS02470). MetaNetX MNXR3136.
- L-cysteate(1-) [extracellular space] + ATP [cytosol] + H2O [cytosol] → L-cysteate(1-) [cytosol] + ADP [cytosol] + H+ [cytosol] + phosphate [cytosol]. L-cysteate transport via ABC system, encoded by (CDLVIII_RS02470 or CDLVIII_RS02435 or CDLVIII_RS02450) and (CDLVIII_RS02430 or CDLVIII_RS08075) and CDLVIII_RS02425. MetaNetX MNXR27800.
- ATP [cytosol] + H2O [cytosol] + L-leucine [extracellular space] → ADP [cytosol] + H+ [cytosol] + L-leucine [cytosol] + phosphate [cytosol]. L-leucine transport via ABC system, encoded by (CDLVIII_RS00705 or CDLVIII_RS18120) or (CDLVIII_RS18140 or CDLVIII_RS18115 or CDLVIII_RS00685) or (CDLVIII_RS18130 or CDLVIII_RS00695) or (CDLVIII_RS00700 or CDLVIII_RS18125) or (CDLVIII_RS18135 or CDLVIII_RS00690). MetaNetX MNXR3222.
- ATP [cytosol] + H2O [cytosol] + Maltohexaose [extracellular space] → ADP [cytosol] + H+ [cytosol] + Maltohexaose [cytosol] + phosphate [cytosol]. maltohexaose transport via ABC system, encoded by CDLVIII_RS02720 or CDLVIII_RS02725 or CDLVIII_RS07595. MetaNetX MNXR55687.
- ATP [cytosol] + H2O [cytosol] + maltotriose [extracellular space] → ADP [cytosol] + H+ [cytosol] + maltotriose [cytosol] + phosphate [cytosol]. Maltotriose transport via ABC system (EC 3.6.3), encoded by CDLVIII_RS07595 and CDLVIII_RS02720 and unknown gene and CDLVIII_RS02725. MetaNetX MNXR55689.
- ATP [cytosol] + H2O [cytosol] + Maltose [extracellular space] → ADP [cytosol] + H+ [cytosol] + Maltose [cytosol] + phosphate [cytosol]. maltose transport via ABC system (EC 3.6.3.19), encoded by CDLVIII_RS07595 or (CDLVIII_RS19865 and CDLVIII_RS19875 and CDLVIII_RS19870) or (CDLVIII_RS07595 or CDLVIII_RS23345) or (CDLVIII_RS02720 and unknown gene and CDLVIII_RS02725). MetaNetX MNXR3403.
- Maltose [extracellular space] + Phosphoenolpyruvate [cytosol] → Maltose 6-phosphate [cytosol] + Pyruvate [cytosol]. maltose transport via PEP:Pyr PTS, encoded by unknown genes and CDLVIII_RS02365 and unknown gene. MetaNetX MNXR3404.
- ATP [cytosol] + H2O [cytosol] + mannotriose (beta-1,4) [extracellular space] → ADP [cytosol] + H+ [cytosol] + mannotriose (beta-1,4) [cytosol] + phosphate [cytosol]. mannotriose transport via ABC transporter, no gene assigned.
- D-Mannose [extracellular space] + Phosphoenolpyruvate [cytosol] → D-Mannose 6-phosphate [cytosol] + Pyruvate [cytosol]. D-mannose transport via PEP:Pyr PTS, encoded by (CDLVIII_RS04320 or CDLVIII_RS25300 or CDLVIII_RS25280 or CDLVIII_RS13045 or CDLVIII_RS25310) or (unknown gene and (CDLVIII_RS04305 or CDLVIII_RS25295 or CDLVIII_RS25320) and (CDLVIII_RS13040 or CDLVIII_RS25315 or CDLVIII_RS25285 or CDLVIII_RS04315) and CDLVIII_RS02365 and (CDLVIII_RS25320 or CDLVIII_RS25290 or CDLVIII_RS13035 or CDLVIII_RS04310)). MetaNetX MNXR3429.
- H+ [extracellular space] + Melibiose [extracellular space] ⇌ H+ [cytosol] + Melibiose [cytosol]. Melibiose transport in via symport, reversible, encoded by CDLVIII_RS17555 or CDLVIII_RS17535. MetaNetX MNXR3479.
- ATP [cytosol] + H2O [cytosol] + L-methionyl-L-alanine [extracellular space] → ADP [cytosol] + H+ [cytosol] + L-methionyl-L-alanine [cytosol] + phosphate [cytosol]. L-methionyl-L-alanine transport via ABC system, encoded by (CDLVIII_RS28970 or CDLVIII_RS10060 or CDLVIII_RS00475 or CDLVIII_RS03175) or (CDLVIII_RS28980 or CDLVIII_RS10050 or CDLVIII_RS00485) or (CDLVIII_RS00480 or CDLVIII_RS10055 or CDLVIII_RS28975 or CDLVIII_RS03170) or CDLVIII_RS03155 or (CDLVIII_RS03350 or CDLVIII_RS28965 or CDLVIII_RS10040 or CDLVIII_RS00495). MetaNetX MNXR79907.
- ATP [cytosol] + H2O [cytosol] + D-Methionine [extracellular space] → ADP [cytosol] + H+ [cytosol] + D-Methionine [cytosol] + phosphate [cytosol]. D-methionine transport via ABC system, encoded by (CDLVIII_RS10080 or CDLVIII_RS25975 or CDLVIII_RS25930 or CDLVIII_RS26025 or CDLVIII_RS25980 or CDLVIII_RS17735) and (CDLVIII_RS25985 or CDLVIII_RS17725 or CDLVIII_RS26030 or CDLVIII_RS25935 or CDLVIII_RS10075) and unknown gene. MetaNetX MNXR3489.
- ATP [cytosol] + H2O [cytosol] + L-Methionine Sulfoxide [extracellular space] → ADP [cytosol] + H+ [cytosol] + L-Methionine Sulfoxide [cytosol] + phosphate [cytosol]. L-methionine S-oxide transport via ABC system, encoded by (CDLVIII_RS10075 or CDLVIII_RS25935 or CDLVIII_RS26030 or CDLVIII_RS25985 or CDLVIII_RS17725) and (CDLVIII_RS17735 or CDLVIII_RS25980 or CDLVIII_RS26025 or CDLVIII_RS25930 or CDLVIII_RS25975 or CDLVIII_RS10080) and unknown gene. MetaNetX MNXR3496.
- ATP [cytosol] + H2O [cytosol] + L-methionine-R-sulfoxide [extracellular space] → ADP [cytosol] + H+ [cytosol] + L-methionine-R-sulfoxide [cytosol] + phosphate [cytosol]. L-methionine R-oxide transport via ABC system, encoded by (CDLVIII_RS25985 or CDLVIII_RS17725 or CDLVIII_RS25935 or CDLVIII_RS26030 or CDLVIII_RS10075) and (CDLVIII_RS17735 or CDLVIII_RS26025 or CDLVIII_RS25930 or CDLVIII_RS25980 or CDLVIII_RS25975 or CDLVIII_RS10080) and unknown gene. MetaNetX MNXR27805.
- ATP [cytosol] + H2O [cytosol] + L-methionine [extracellular space] → ADP [cytosol] + H+ [cytosol] + L-methionine [cytosol] + phosphate [cytosol]. L-methionine transport via ABC system, encoded by (CDLVIII_RS10075 or CDLVIII_RS26030 or CDLVIII_RS25935 or CDLVIII_RS25985 or CDLVIII_RS17725) and (CDLVIII_RS17735 or CDLVIII_RS25980 or CDLVIII_RS25930 or CDLVIII_RS26025 or CDLVIII_RS25975 or CDLVIII_RS10080) and unknown gene. MetaNetX MNXR3503.
- D-Mannitol [extracellular space] + Phosphoenolpyruvate [cytosol] → D-Mannitol 1-phosphate [cytosol] + Pyruvate [cytosol]. mannitol transport via PEP:Pyr PTS, encoded by unknown gene and (CDLVIII_RS02780 or CDLVIII_RS12395) and (CDLVIII_RS02770 or CDLVIII_RS12375) and CDLVIII_RS02365 and (CDLVIII_RS12375 or CDLVIII_RS02770). MetaNetX MNXR38088.
- H+ [extracellular space] + Mn2+ [extracellular space] → H+ [cytosol] + Mn2+ [cytosol]. manganese transport in via proton symport, encoded by CDLVIII_RS13305 or CDLVIII_RS22295 or CDLVIII_RS11525 or CDLVIII_RS11730. MetaNetX MNXR69476.
- ATP [cytosol] + H2O [cytosol] + Molybdate [extracellular space] → ADP [cytosol] + H+ [cytosol] + Molybdate [cytosol] + phosphate [cytosol]. molybdate transport via ABC system (EC 3.6.3.29), encoded by CDLVIII_RS16140. MetaNetX MNXR3623.
- ATP [cytosol] + H2O [cytosol] + 3-(n-Morpholino)Propanesulfonic Acid [extracellular space] → ADP [cytosol] + H+ [cytosol] + 3-(n-Morpholino)Propanesulfonic Acid [cytosol] + phosphate [cytosol]. MOPS transport via ABC system, encoded by CDLVIII_RS02425 and (CDLVIII_RS02470 or CDLVIII_RS02450 or CDLVIII_RS02435) and (CDLVIII_RS02430 or CDLVIII_RS08075). MetaNetX MNXR79918.
- ATP [cytosol] + H2O [cytosol] + methanesulfonate [extracellular space] → ADP [cytosol] + H+ [cytosol] + methanesulfonate [cytosol] + phosphate [cytosol]. methanesulfonate transport via ABC system (periplasm), encoded by CDLVIII_RS02425 and (CDLVIII_RS02450 or CDLVIII_RS02435 or CDLVIII_RS02470) and (CDLVIII_RS08075 or CDLVIII_RS02430). MetaNetX MNXR3635.
- H+ [extracellular space] + Sodium [cytosol] ⇌ H+ [cytosol] + Sodium [extracellular space]. Sodium Proton Antiporter (H:Na Is 1:1), encoded by (CDLVIII_RS22775 or CDLVIII_RS22195) or CDLVIII_RS24955 or (CDLVIII_RS24955 and unknown gene). MetaNetX MNXR101803.
- Ammonium [extracellular space] ⇌ Ammonium [cytosol]. Transport of Ammonium ion (EC 3.2.1.18), no gene assigned. MetaNetX MNXR82602.
- H+ [extracellular space] + Nitrite [extracellular space] ⇌ H+ [cytosol] + Nitrite [cytosol]. nitrite transport in via proton symport, reversible, encoded by CDLVIII_RS24720. MetaNetX MNXR101984.
- ATP [cytosol] + H2O [cytosol] + Nitrate [extracellular space] → ADP [cytosol] + H+ [cytosol] + Nitrate [cytosol] + phosphate [cytosol]. nitrate transport via ABC system, encoded by CDLVIII_RS08065. MetaNetX MNXR19979.
- O2 [extracellular space] → O2 [cytosol]. O2 transport in via diffusion, no gene assigned.
- H+ [extracellular space] + octadecanoate (n-C18:0) [extracellular space] → H+ [cytosol] + octadecanoate (n-C18:0) [cytosol]. Octadecanoate transport via proton symport, no gene assigned. MetaNetX MNXR3943.
- ATP [cytosol] + H2O [cytosol] + Lead [cytosol] → ADP [cytosol] + H+ [cytosol] + Lead [extracellular space] + phosphate [cytosol]. Lead (Pb+2) ABC transporter, encoded by CDLVIII_RS11900 or CDLVIII_RS09825 or CDLVIII_RS27935. MetaNetX MNXR94339.
- H+ [extracellular space] + L-phenylalanine [extracellular space] ⇌ H+ [cytosol] + L-phenylalanine [cytosol]. L-phenylalanine reversible transport via proton symport, encoded by CDLVIII_RS12025 and unknown gene. MetaNetX MNXR29122.
- ATP [cytosol] + H2O [cytosol] + phosphate [extracellular space] → ADP [cytosol] + H+ [cytosol] + 2 phosphate [cytosol]. phosphate transport via ABC system (EC 3.6.3.27), encoded by CDLVIII_RS08640 and CDLVIII_RS08630 and CDLVIII_RS08635 and CDLVIII_RS08625. MetaNetX MNXR4293.
- H+ [extracellular space] + phosphate [extracellular space] ⇌ H+ [cytosol] + phosphate [cytosol]. Transport of Orthophosphate (EC 3.2.1.18), encoded by CDLVIII_RS18040. MetaNetX MNXR4295.
- Diphosphate [cytosol] → Diphosphate [extracellular space]. Diphosphate exporter, encoded by CDLVIII_RS18040.
- ATP [cytosol] + H2O [cytosol] + L-proline [extracellular space] → ADP [cytosol] + H+ [cytosol] + phosphate [cytosol] + L-proline [cytosol]. L-proline transport via ABC system, encoded by CDLVIII_RS21510 or (CDLVIII_RS21520 or CDLVIII_RS21515). MetaNetX MNXR4453.
- ATP [cytosol] + H2O [cytosol] + Putrescine [extracellular space] → ADP [cytosol] + H+ [cytosol] + phosphate [cytosol] + Putrescine [cytosol]. Putrescine-ABC transport (EC 3.6.3.31), encoded by CDLVIII_RS19770 and CDLVIII_RS19780 and (CDLVIII_RS19775 or CDLVIII_RS20140 or CDLVIII_RS22825) and unknown genes and CDLVIII_RS19765 and unknown gene. MetaNetX MNXR29076.
- ATP [cytosol] + H2O [cytosol] + Ubiquinone-8 [extracellular space] → ADP [cytosol] + H+ [cytosol] + phosphate [cytosol] + Ubiquinone-8 [cytosol]. Ubiquinone-8 uptake via ABC transporter, no gene assigned.
- H+ [extracellular space] + Riboflavin [extracellular space] ⇌ H+ [cytosol] + Riboflavin [cytosol]. riboflavin transport in via proton symport reversible, encoded by CDLVIII_RS04395. MetaNetX MNXR4624.
- Phosphoenolpyruvate [cytosol] + Salicin [extracellular space] → Pyruvate [cytosol] + Salicin 6-phosphate [cytosol]. salicin transport via PEP:Pyr PTS, encoded by unknown gene and (CDLVIII_RS13015 or CDLVIII_RS25710 or CDLVIII_RS05345 or CDLVIII_RS12775 or CDLVIII_RS12750 or CDLVIII_RS12760 or CDLVIII_RS12905 or CDLVIII_RS25565 or CDLVIII_RS11805 or CDLVIII_RS12665 or CDLVIII_RS04875 or CDLVIII_RS12480) and (CDLVIII_RS12480 or CDLVIII_RS04875 or CDLVIII_RS12665 or CDLVIII_RS25565 or CDLVIII_RS11805 or CDLVIII_RS12775 or CDLVIII_RS25710 or CDLVIII_RS13015 or CDLVIII_RS05345 or CDLVIII_RS12905 or CDLVIII_RS12760 or CDLVIII_RS12750) and CDLVIII_RS02365 and (CDLVIII_RS04875 or CDLVIII_RS12480 or CDLVIII_RS25565 or CDLVIII_RS11805 or CDLVIII_RS12665 or CDLVIII_RS12760 or CDLVIII_RS12905 or CDLVIII_RS12750 or CDLVIII_RS25710 or CDLVIII_RS05345 or CDLVIII_RS13015 or CDLVIII_RS12775). MetaNetX MNXR55898.
- Phosphoenolpyruvate [cytosol] + D-glucitol [extracellular space] → Pyruvate [cytosol] + D-Sorbitol 6-phosphate [cytosol]. D sorbitol transport via PEPPyr PTS, encoded by unknown genes and CDLVIII_RS02365. MetaNetX MNXR4785.
- H+ [extracellular space] + L-serine [extracellular space] ⇌ H+ [cytosol] + L-serine [cytosol]. L-serine reversible transport via proton symport, encoded by CDLVIII_RS05715 or CDLVIII_RS20410. MetaNetX MNXR104352.
- ATP [cytosol] + H2O [cytosol] + Siroheme [extracellular space] → ADP [cytosol] + H+ [cytosol] + phosphate [cytosol] + Siroheme [cytosol]. Siroheme transport via ABC system, no gene assigned.
- H+ [extracellular space] + sulfate [extracellular space] ⇌ H+ [cytosol] + sulfate [cytosol]. sulfate transport in via proton symport, encoded by CDLVIII_RS00635. MetaNetX MNXR4870.
- ATP [cytosol] + H2O [cytosol] + Spermidine [extracellular space] → ADP [cytosol] + H+ [cytosol] + phosphate [cytosol] + Spermidine [cytosol]. spermidine transport via ABC system (EC 3.6.3.31), encoded by CDLVIII_RS19780 and CDLVIII_RS19770 and unknown genes and (CDLVIII_RS22825 or CDLVIII_RS20140 or CDLVIII_RS19775) and CDLVIII_RS19765 and unknown gene. MetaNetX MNXR29075.
- ATP [cytosol] + H2O [cytosol] + Stachyose [extracellular space] → ADP [cytosol] + H+ [cytosol] + phosphate [cytosol] + Stachyose [cytosol]. stachyose transport via ABC system (import), no gene assigned.
- H+ [extracellular space] + Succinate [extracellular space] ⇌ H+ [cytosol] + Succinate [cytosol]. succinate transport via proton symport, no gene assigned. MetaNetX MNXR4949.
- Phosphoenolpyruvate [cytosol] + Sucrose [extracellular space] → Pyruvate [cytosol] + Sucrose 6-phosphate [cytosol]. sucrose transport via PEP:Pyr PTS (EC 2.7.1.69), encoded by CDLVIII_RS02365 and unknown genes. MetaNetX MNXR4963.
- ATP [cytosol] + H2O [cytosol] + sulfoacetate [extracellular space] → ADP [cytosol] + H+ [cytosol] + phosphate [cytosol] + sulfoacetate [cytosol]. sulfoacetate transport via ABC system, encoded by (CDLVIII_RS02470 or CDLVIII_RS02435 or CDLVIII_RS02450) and (CDLVIII_RS02430 or CDLVIII_RS08075) and CDLVIII_RS02425. MetaNetX MNXR4964.
- ATP [cytosol] + H2O [cytosol] + sulfate [extracellular space] → ADP [cytosol] + H+ [cytosol] + phosphate [cytosol] + sulfate [cytosol]. sulfate transport via ABC system (EC 3.6.3.25), encoded by CDLVIII_RS02390 and CDLVIII_RS02380 and CDLVIII_RS02385 and CDLVIII_RS02395. MetaNetX MNXR4968.
- ATP [cytosol] + H2O [cytosol] + Taurine [extracellular space] → ADP [cytosol] + H+ [cytosol] + phosphate [cytosol] + Taurine [cytosol]. taurine transport via ABC system (EC 3.6.3.36), encoded by ((CDLVIII_RS02435 or CDLVIII_RS02450 or CDLVIII_RS02470) and (CDLVIII_RS08075 or CDLVIII_RS02430) and CDLVIII_RS02425) or CDLVIII_RS08065 or CDLVIII_RS08720 or CDLVIII_RS08715. MetaNetX MNXR4988.
- H+ [cytosol] + Thiamin [extracellular space] ⇌ H+ [extracellular space] + Thiamin [cytosol]. Thiamine Transport in via Proton Antiport, no gene assigned. MetaNetX MNXR104829.
- Phosphoenolpyruvate [cytosol] + Trehalose [extracellular space] → Pyruvate [cytosol] + alpha,alpha-Trehalose 6-phosphate [cytosol]. trehalose transport via PEP:Pyr PTS (EC 2.7.1.69), encoded by unknown gene and CDLVIII_RS23265 and CDLVIII_RS02365 and CDLVIII_RS23265. MetaNetX MNXR5126.
- H+ [extracellular space] + L-tryptophan [extracellular space] ⇌ H+ [cytosol] + L-tryptophan [cytosol]. L-tryptophan reversible transport via proton symport, encoded by CDLVIII_RS25865 or CDLVIII_RS12025. MetaNetX MNXR5145.
- ATP [cytosol] + H2O [cytosol] + thiosulfate(2-) [extracellular space] → ADP [cytosol] + H+ [cytosol] + phosphate [cytosol] + thiosulfate(2-) [cytosol]. thiosulfate transport via ABC system (EC 3.6.3.25), encoded by CDLVIII_RS02380 or CDLVIII_RS02395. MetaNetX MNXR5156.
- H+ [extracellular space] + L-tyrosine [extracellular space] ⇌ H+ [cytosol] + L-tyrosine [cytosol]. L-tyrosine reversible transport via proton symport, encoded by CDLVIII_RS12025. MetaNetX MNXR5180.
- H+ [extracellular space] + uracil [extracellular space] ⇌ H+ [cytosol] + uracil [cytosol]. uracil transport in via proton symport reversible, encoded by CDLVIII_RS15800. MetaNetX MNXR5294.
- ATP [cytosol] + H2O [cytosol] + L-valine [extracellular space] → ADP [cytosol] + H+ [cytosol] + phosphate [cytosol] + L-valine [cytosol]. L-valine transport via ABC system, encoded by (CDLVIII_RS00705 or CDLVIII_RS18120) or (CDLVIII_RS18140 or CDLVIII_RS00685 or CDLVIII_RS18115) or (CDLVIII_RS18130 or CDLVIII_RS00695) or (CDLVIII_RS00700 or CDLVIII_RS18125) or (CDLVIII_RS00690 or CDLVIII_RS18135). MetaNetX MNXR5322.
- ATP [cytosol] + H2O [cytosol] + aldehydo-D-xylose [extracellular space] → ADP [cytosol] + H+ [cytosol] + phosphate [cytosol] + aldehydo-D-xylose [cytosol]. D-xylose transport via ABC system, encoded by CDLVIII_RS24910 and CDLVIII_RS24905 and CDLVIII_RS24915. MetaNetX MNXR79874.
- aldehydo-D-xylose [extracellular space] ⇌ aldehydo-D-xylose [cytosol]. D-Xylose Reversible Transport, encoded by CDLVIII_RS06110 or (CDLVIII_RS25515 or CDLVIII_RS03000 or CDLVIII_RS13945) or (unknown gene and CDLVIII_RS01925). MetaNetX MNXR105270.
- Chloride [extracellular space] ⇌ Chloride [cytosol]. Major Facilitator(MFS) TCDB:2.A.1.14.6, encoded by CDLVIII_RS21890. MetaNetX MNXR1218.
- 7-Aminoclonazepam [extracellular space] ⇌ 7-Aminoclonazepam [cytosol]. 7-Aminoclonazepam transport, reversible, hypothetical reaction, no gene assigned.
- 7-Amino Nitrozepam [extracellular space] ⇌ 7-Amino Nitrozepam [cytosol]. 7-Amino Nitrozepam transport, reversible, hypothetical reaction, no gene assigned.
- Chloramphenicol [extracellular space] ⇌ Chloramphenicol [cytosol]. Chloramphenicol transport, reversible, hypothetical reaction, no gene assigned.
- Clonazepam [extracellular space] ⇌ Clonazepam [cytosol]. Clonazepam transport, reversible, hypothetical reaction, no gene assigned.
- Nitrosochloramphenicol [extracellular space] ⇌ Nitrosochloramphenicol [cytosol]. Nitrosochloramphenicol transport, reversible, hypothetical reaction, no gene assigned.
- Nitrazepam, Benzalin, Neozepam [extracellular space] ⇌ Nitrazepam, Benzalin, Neozepam [cytosol]. Nitrazepam transport, reversible, hypothetical reaction, no gene assigned.
- ATP [cytosol] + Cu2+ [extracellular space] + H2O [cytosol] → ADP [cytosol] + Cu2+ [cytosol] + H+ [cytosol] + phosphate [cytosol]. Copper transport via ABC system (EC 3.6.3.4), encoded by CDLVIII_RS27935 or CDLVIII_RS09825 or CDLVIII_RS11900. MetaNetX MNXR19990.
- ATP [cytosol] + Cu2+ [cytosol] + H2O [cytosol] → ADP [cytosol] + Cu2+ [extracellular space] + H+ [cytosol] + phosphate [cytosol]. Copper export via ATPase (EC 3.6.3, 3.6.3.4), encoded by CDLVIII_RS27935 or CDLVIII_RS11900 or CDLVIII_RS09825. MetaNetX MNXR19990.
- ATP [cytosol] + H2O [cytosol] + L-lysine [extracellular space] → ADP [cytosol] + H+ [cytosol] + L-lysine [cytosol] + phosphate [cytosol]. L-lysine transport via ABC system (EC 3.6.3.21), encoded by CDLVIII_RS28060. MetaNetX MNXR3354.
- H+ [extracellular space] + L-lysine [extracellular space] ⇌ H+ [cytosol] + L-lysine [cytosol]. L-lysine reversible transport via proton symport, encoded by CDLVIII_RS24695. MetaNetX MNXR3355.
- H+ [extracellular space] + L-lysine [cytosol] → H+ [cytosol] + L-lysine [extracellular space]. L-lysine transport out via proton antiport (cytoplasm to extracellular), encoded by CDLVIII_RS22930 or CDLVIII_RS10170.
- ATP [cytosol] + H2O [cytosol] + magnesium [extracellular space] → ADP [cytosol] + H+ [cytosol] + magnesium [cytosol] + phosphate [cytosol]. magnesium transport via ABC system (EC 3.6.3.2), no gene assigned. MetaNetX MNXR3513.
- magnesium [cytosol] ⇌ magnesium [extracellular space]. magnesium transport in/out via permease (no H+), encoded by CDLVIII_RS01930 or CDLVIII_RS17145. MetaNetX MNXR3516.
- ATP [cytosol] + H2O [cytosol] + Ornithine [extracellular space] → ADP [cytosol] + H+ [cytosol] + Ornithine [cytosol] + phosphate [cytosol]. ornithine transport via ABC system (EC 3.6.3.21), encoded by CDLVIII_RS28060. MetaNetX MNXR51005.
- L-arginine [extracellular space] + Ornithine [cytosol] ⇌ L-arginine [cytosol] + Ornithine [extracellular space]. Y+Lat2 Utilized Transport, encoded by CDLVIII_RS03635. MetaNetX MNXR30738.
- ATP [cytosol] + H2O [cytosol] + D-ribose [cytosol] → ADP [cytosol] + H+ [cytosol] + phosphate [cytosol] + D-ribose [extracellular space]. D-ribose transport out via ABC system, encoded by CDLVIII_RS00020 and unknown gene and CDLVIII_RS00025 and CDLVIII_RS00015. MetaNetX MNXR69860.
- ATP [cytosol] + H2O [cytosol] + D-ribose [extracellular space] → ADP [cytosol] + H+ [cytosol] + phosphate [cytosol] + D-ribose [cytosol]. D-ribose transport via ABC system (EC 3.6.3.17), encoded by CDLVIII_RS00025 and CDLVIII_RS00015 and CDLVIII_RS00020 and unknown gene. MetaNetX MNXR69860.